Pyrimidine catabolism in Pyramidobacter piscolens W5455
Subsystem of Pyramidobacter piscolens W5455 (cgj-tang/MAMBO_MCMC_run), a genome-scale metabolic model of Pyramidobacter piscolens W5455. It holds 3 reactions and 3 genes.
The model file names no subsystems; reactions are grouped by the subsystem or pathway that their identifiers have in BiGG, VMH, KEGG or MetaCyc, so a group may be only a fragment of its pathway.

- dCTP + 2 H2O => dUMP + Ammonium + Diphosphate in the cytosol. dCTP aminohydrolase (dUMP-forming), encoded by g.1034.peg.1331.
- 5,6-dihydrouracil + H2O => N-carbamoyl-beta-alaninate + H+ in the cytosol. dihydropyrimidinase (5,6-dihydrouracil) (EC 3.5.2.2), encoded by g.1034.peg.167 or g.1034.peg.793.
- 5,6-dihydrothymine + H2O => 3-Ureidoisobutyrate + H+ in the cytosol. dihydropyrimidinase (dihydrothymine) (EC 3.5.2.2), encoded by g.1034.peg.167 or g.1034.peg.793.

Genes: g.1034.peg.1331, g.1034.peg.167, g.1034.peg.793